Toluene degradation - Pseudomonas aeruginosa PAO581
KEGG pathway paeo00623
Organism: Pseudomonas aeruginosa PAO581 (Prokaryotes > Bacteria > other Gammaproteobacteria > Pseudomonas)
Genes are placed on KEGG's reference pathway by orthology. The organism may not use every step.
Class: Metabolism > Xenobiotics biodegradation and metabolism

Reactions
4-Methylcatechol => 3-Methyl-cis,cis-hexadienedioate. 4-Methylcatechol + Oxygen <=> 3-Methyl-cis,cis-hexadienedioate (R05299, EC 1.13.11.1). Catalysed by catechol 1,2-dioxygenase: catA (M801_2443).
3-Methyl-cis,cis-hexadienedioate => 4-Methylmuconolactone. 4-Methylmuconolactone <=> 3-Methyl-cis,cis-hexadienedioate (R05300, EC 5.5.1.1). Catalysed by muconate cycloisomerase: catB (M801_2445).
3-Methyl-cis,cis-hexadienedioate <=> 3-Methylmuconolactone (R09229, EC 5.5.1.1). Catalysed by muconate cycloisomerase: catB.
3-Chloro-2-methyldienelactone => 3-Chloro-2-methylmaleylacetate. 3-Chloro-2-methyldienelactone + H2O <=> 3-Chloro-2-methylmaleylacetate (R09220, EC 3.1.1.45). Catalysed by carboxymethylenebutenolidase: M801_2629.
2-Chloro-5-methyl-cis-dienelactone => 2-Chloro-5-methylmaleylacetate. 2-Chloro-5-methyl-cis-dienelactone + H2O <=> 2-Chloro-5-methylmaleylacetate (R09222, EC 3.1.1.45). Catalysed by carboxymethylenebutenolidase: M801_2629.
